# Metabolic pathways - Cellulomonas chengniuliangii (part 4 of 6)
KEGG pathway cche01100
Organism: Cellulomonas chengniuliangii (Prokaryotes > Bacteria > Actinomycetota > Cellulomonas)
Genes are placed on KEGG's reference pathway by orthology. The organism may not use every step.

Further reactions:
* 3-Oxododecanoyl-[acp] <=> (3R)-3-Hydroxydodecanoyl-[acyl-carrier protein]. (3R)-3-Hydroxydodecanoyl-[acyl-carrier protein] + NADP+ <=> 3-Oxododecanoyl-[acp] + NADPH + H+ (R04964, EC 1.1.1.100). Catalysed by 3-oxoacyl-[acyl-carrier protein] reductase: NP064_01335, NP064_02255, fabG, NP064_10020, NP064_11245.
* trans-Dodec-2-enoyl-[acp] <=> Dodecanoyl-[acyl-carrier protein]. Dodecanoyl-[acyl-carrier protein] + NADP+ <=> trans-Dodec-2-enoyl-[acp] + NADPH + H+ (R04725, EC 1.3.1.104). Catalysed by enoyl-[acyl-carrier protein] reductase III: NP064_11490.
* Dodecanoyl-[acyl-carrier protein] + Malonyl-[acyl-carrier protein] <=> 3-Oxotetradecanoyl-[acp]. Dodecanoyl-[acyl-carrier protein] + Malonyl-[acyl-carrier protein] <=> 3-Oxotetradecanoyl-[acp] + CO2 + Acyl-carrier protein (R04726, EC 2.3.1.179). Catalysed by 3-oxoacyl-[acyl-carrier-protein] synthase II: NP064_06160, NP064_11480.
* 3-Oxotetradecanoyl-[acp] <=> (3R)-3-Hydroxytetradecanoyl-[acyl-carrier protein]. (3R)-3-Hydroxytetradecanoyl-[acyl-carrier protein] + NADP+ <=> 3-Oxotetradecanoyl-[acp] + NADPH + H+ (R04566, EC 1.1.1.100). Catalysed by 3-oxoacyl-[acyl-carrier protein] reductase: NP064_01335, NP064_02255, fabG, NP064_10020, NP064_11245.
* trans-Tetradec-2-enoyl-[acp] <=> Tetradecanoyl-[acp]. Tetradecanoyl-[acp] + NADP+ <=> trans-Tetradec-2-enoyl-[acp] + NADPH + H+ (R04967, EC 1.3.1.104). Catalysed by enoyl-[acyl-carrier protein] reductase III: NP064_11490.
* Tetradecanoyl-[acp] + Malonyl-[acyl-carrier protein] <=> 3-Oxohexadecanoyl-[acp]. Tetradecanoyl-[acp] + Malonyl-[acyl-carrier protein] <=> 3-Oxohexadecanoyl-[acp] + CO2 + Acyl-carrier protein (R04968, EC 2.3.1.179). Catalysed by 3-oxoacyl-[acyl-carrier-protein] synthase II: NP064_06160, NP064_11480.
* 3-Oxohexadecanoyl-[acp] <=> (3R)-3-Hydroxypalmitoyl-[acyl-carrier protein]. (3R)-3-Hydroxypalmitoyl-[acyl-carrier protein] + NADP+ <=> 3-Oxohexadecanoyl-[acp] + NADPH + H+ (R04543, EC 1.1.1.100). Catalysed by 3-oxoacyl-[acyl-carrier protein] reductase: NP064_01335, NP064_02255, fabG, NP064_10020, NP064_11245.
* trans-Hexadec-2-enoyl-[acp] <=> Hexadecanoyl-[acp]. Hexadecanoyl-[acp] + NADP+ <=> trans-Hexadec-2-enoyl-[acp] + NADPH + H+ (R04970, EC 1.3.1.104). Catalysed by enoyl-[acyl-carrier protein] reductase III: NP064_11490.
* 3-Oxopropanoate <=> 3-Hydroxypropanoate. 3-Hydroxypropanoate + NADP+ <=> 3-Oxopropanoate + NADPH + H+ (R09289, EC 1.1.1.-). Catalysed by 3-hydroxypropanoate dehydrogenase: NP064_13405.
* Propanoyl-CoA <=> (S)-Methylmalonyl-CoA. ATP + Propanoyl-CoA + HCO3- <=> ADP + Orthophosphate + (S)-Methylmalonyl-CoA (R01859, EC 6.4.1.3). Catalysed by acetyl-CoA/propionyl-CoA/long-chain acyl-CoA carboxylase, biotin carboxylase, biotin carboxyl carrier protein: NP064_04630; propionyl-CoA/long-chain acyl-CoA carboxylase carboxyl transferase subunit: NP064_04660.
* Long-chain trans-2-enoyl-[acyl-carrier protein] => Long-chain acyl-[acyl-carrier protein]. Long-chain acyl-[acyl-carrier protein] + NAD+ <=> Long-chain trans-2-enoyl-[acyl-carrier protein] + NADH + H+ (R13261, EC 1.3.1.118). Catalysed by meromycolic acid enoyl-[acyl-carrier protein] reductase: fabI (NP064_09335).
* Very-long-chain trans-2-enoyl-[acyl-carrier protein] => Very-long-chain acyl-[acyl-carrier protein]. Very-long-chain acyl-[acyl-carrier protein] + NAD+ <=> Very-long-chain trans-2-enoyl-[acyl-carrier protein] + NADH + H+ (R13265, EC 1.3.1.118). Catalysed by meromycolic acid enoyl-[acyl-carrier protein] reductase: fabI.
* Ultra-long-chain mono-unsaturated trans-2-enoyl-[acyl-carrier protein] <=> Ultra-long-chain mono-unsaturated acyl-[acyl-carrier protein]. Ultra-long-chain mono-unsaturated acyl-[acyl-carrier protein] + NAD+ <=> Ultra-long-chain mono-unsaturated trans-2-enoyl-[acyl-carrier protein] + NADH + H+ (R13269, EC 1.3.1.118). Catalysed by meromycolic acid enoyl-[acyl-carrier protein] reductase: fabI.
* Ultra-long-chain di-unsaturated trans-2-enoyl-[acyl-carrier protein] <=> Ultra-long-chain di-unsaturated acyl-[acyl-carrier protein]. Ultra-long-chain di-unsaturated acyl-[acyl-carrier protein] + NAD+ <=> Ultra-long-chain di-unsaturated trans-2-enoyl-[acyl-carrier protein] + NADH + H+ (R13273, EC 1.3.1.118). Catalysed by meromycolic acid enoyl-[acyl-carrier protein] reductase: fabI.
* Catechol <=> 2-Hydroxymuconate semialdehyde. Catechol + Oxygen <=> 2-Hydroxymuconate semialdehyde (R00816, EC 1.13.11.2). Catalysed by catechol 2,3-dioxygenase: NP064_05735.
* Acetaldehyde <=> Acetyl-CoA. Acetaldehyde + CoA + NAD+ <=> Acetyl-CoA + NADH + H+ (R00228, EC 1.2.1.10). Catalysed by acetaldehyde dehydrogenase / alcohol dehydrogenase: adhE (NP064_04700).
* 4-Methylcatechol <=> 2-Hydroxy-5-methyl-cis,cis-muconic semialdehyde. 4-Methylcatechol + Oxygen <=> 2-Hydroxy-5-methyl-cis,cis-muconic semialdehyde (R05295, EC 1.13.11.2). Catalysed by catechol 2,3-dioxygenase: NP064_05735.
* OPC8-CoA <=> trans-2-Enoyl-OPC8-CoA. OPC8-CoA + FAD <=> trans-2-Enoyl-OPC8-CoA + FADH2 (R07888, EC 1.3.3.6). Catalysed by acyl-CoA oxidase: NP064_01350.
* 3-Oxo-OPC8-CoA <=> OPC6-CoA. OPC6-CoA + Acetyl-CoA <=> CoA + 3-Oxo-OPC8-CoA (R07891, EC 2.3.1.16). Catalysed by acetyl-CoA acyltransferase: NP064_08635.
* OPC6-CoA <=> trans-2-Enoyl-OPC6-CoA. OPC6-CoA + FAD <=> trans-2-Enoyl-OPC6-CoA + FADH2 (R07892, EC 1.3.3.6). Catalysed by acyl-CoA oxidase: NP064_01350.
* 3-Oxo-OPC6-CoA <=> OPC4-CoA. OPC4-CoA + Acetyl-CoA <=> CoA + 3-Oxo-OPC6-CoA (R07895, EC 2.3.1.16). Catalysed by acetyl-CoA acyltransferase: NP064_08635.
* OPC4-CoA <=> trans-2-Enoyl-OPC4-CoA. OPC4-CoA + FAD <=> trans-2-Enoyl-OPC4-CoA + FADH2 (R07896, EC 1.3.3.6). Catalysed by acyl-CoA oxidase: NP064_01350.
* 3-Oxo-OPC4-CoA <=> (+)-7-Isojasmonic acid CoA. (+)-7-Isojasmonic acid CoA + Acetyl-CoA <=> CoA + 3-Oxo-OPC4-CoA (R07899, EC 2.3.1.16). Catalysed by acetyl-CoA acyltransferase: NP064_08635.
* Pyruvate <=> Oxaloacetate. ATP + Pyruvate + HCO3- <=> ADP + Orthophosphate + Oxaloacetate (R00344, EC 6.4.1.1). Catalysed by pyruvate carboxylase: NP064_08320.
* 2-Oxoglutarate <=> L-Glutamate. L-Glutamate + NADP+ + H2O <=> 2-Oxoglutarate + Ammonia + NADPH + H+ (R00248, EC 1.4.1.13, 1.4.1.3, 1.4.1.4). Catalysed by glutamate dehydrogenase (NAD(P)+): NP064_12290; glutamate dehydrogenase (NADP+): gdhA (NP064_01390); glutamate synthase (NADPH) large chain: gltB (NP064_06780); glutamate synthase (NADPH) small chain: NP064_06785.
* D-Erythrose 4-phosphate + Glycerone phosphate <=> Sedoheptulose 1,7-bisphosphate. Sedoheptulose 1,7-bisphosphate <=> Glycerone phosphate + D-Erythrose 4-phosphate (R01829, EC 4.1.2.13). Catalysed by fructose-bisphosphate aldolase, class II: fbaA.
* 5'-Methylthioadenosine <=> 5-Methylthio-D-ribose. 5'-Methylthioadenosine + H2O <=> Adenine + 5-Methylthio-D-ribose (R01401, EC 3.2.2.9). Catalysed by adenosylhomocysteine nucleosidase: mtnN.
* 5'-Methylthioadenosine <=> S-Methyl-5-thio-D-ribose 1-phosphate. 5'-Methylthioadenosine + Orthophosphate <=> Adenine + S-Methyl-5-thio-D-ribose 1-phosphate (R01402, EC 2.4.2.28). Catalysed by purine-nucleoside/S-methyl-5'-thioadenosine phosphorylase / adenosine deaminase: pgeF.
* Dolichyl phosphate D-mannose + [Protein]-L-serine <=> (Man)1 (Ser/Thr)1. Dolichyl phosphate D-mannose + [Protein]-L-serine <=> Dolichyl phosphate + G13027 (R07620, EC 2.4.1.109). Catalysed by dolichyl-phosphate-mannose-protein mannosyltransferase: NP064_03815.
* 5-Aminopentanoate <=> 5-Oxopentanoate. 5-Aminopentanoate + 2-Oxoglutarate <=> 5-Oxopentanoate + L-Glutamate (R02274, EC 2.6.1.48). Catalysed by 4-aminobutyrate aminotransferase / (S)-3-amino-2-methylpropionate transaminase / 5-aminovalerate transaminase: gabT.
* 5-Oxopentanoate <=> Glutarate. 5-Oxopentanoate + NAD+ + H2O <=> Glutarate + NADH + H+ (R02401, EC 1.2.1.20). Catalysed by succinate-semialdehyde dehydrogenase / glutarate-semialdehyde dehydrogenase: NP064_10110, NP064_13335.
* (S)-2-Hydroxyglutarate <=> 2-Oxoglutarate. (S)-2-Hydroxyglutarate + Quinone <=> 2-Oxoglutarate + Hydroquinone (R12217, EC 1.1.5.13). Catalysed by (S)-2-hydroxyglutarate dehydrogenase: lhgO (NP064_04040).
* Glutaryl-CoA <=> Crotonoyl-CoA. Glutaryl-CoA + Electron-transferring flavoprotein <=> Crotonoyl-CoA + Reduced electron-transferring flavoprotein + CO2 (R02488, EC 1.3.8.6). Catalysed by glutaryl-CoA dehydrogenase: NP064_05055.
* L-Lysine <=> D-Lysine (R00460, EC 5.1.1.10). Catalysed by amino-acid racemase: NP064_05275.
* L-2-Aminoadipate <=> 2-Oxoadipate. L-2-Aminoadipate + 2-Oxoglutarate <=> 2-Oxoadipate + L-Glutamate (R01939, EC 2.6.1.39). Catalysed by 2-aminoadipate transaminase: NP064_16565.
* D-Glycerate <=> 2-Phospho-D-glycerate. D-Glycerate + ATP <=> 2-Phospho-D-glycerate + ADP (R08572, EC 2.7.1.165). Catalysed by glycerate 2-kinase: NP064_09065.
* 2-Phosphoglycolate <=> Glycolate. 2-Phosphoglycolate + H2O <=> Glycolate + Orthophosphate (R01334, EC 3.1.3.18). Catalysed by phosphoglycolate phosphatase: NP064_10505.
* Glyoxylate + L-Glutamate <=> 2-Oxoglutarate + Glycine. Glycine + 2-Oxoglutarate <=> Glyoxylate + L-Glutamate (R00372, EC 2.6.1.-). Catalysed by 2-aminoadipate transaminase: NP064_16565.
* Glyoxylate <=> Glycine. L-Alanine + Glyoxylate <=> Pyruvate + Glycine (R00369, EC 2.6.1.-). Catalysed by 2-aminoadipate transaminase: NP064_16565.
* Malonyl-[acp] methyl ester <=> 3-Ketoglutaryl-[acp] methyl ester. Malonyl-[acp] methyl ester + Malonyl-[acyl-carrier protein] <=> 3-Ketoglutaryl-[acp] methyl ester + CO2 + Acyl-carrier protein (R10115, EC 2.3.1.179). Catalysed by 3-oxoacyl-[acyl-carrier-protein] synthase II: NP064_06160, NP064_11480.
* 3-Ketoglutaryl-[acp] methyl ester <=> 3-Hydroxyglutaryl-[acp] methyl ester. 3-Ketoglutaryl-[acp] methyl ester + NADPH + H+ <=> 3-Hydroxyglutaryl-[acp] methyl ester + NADP+ (R10116, EC 1.1.1.100). Catalysed by 3-oxoacyl-[acyl-carrier protein] reductase: NP064_01335, NP064_02255, fabG, NP064_10020, NP064_11245.
* Glutaryl-[acp] methyl ester <=> 3-Ketopimeloyl-[acp] methyl ester. Glutaryl-[acp] methyl ester + Malonyl-[acyl-carrier protein] <=> 3-Ketopimeloyl-[acp] methyl ester + CO2 + Acyl-carrier protein (R10119, EC 2.3.1.179). Catalysed by 3-oxoacyl-[acyl-carrier-protein] synthase II: NP064_06160, NP064_11480.
* 3-Ketopimeloyl-[acp] methyl ester <=> 3-Hydroxypimeloyl-[acp] methyl ester. 3-Ketopimeloyl-[acp] methyl ester + NADPH + H+ <=> 3-Hydroxypimeloyl-[acp] methyl ester + NADP+ (R10120, EC 1.1.1.100). Catalysed by 3-oxoacyl-[acyl-carrier protein] reductase: NP064_01335, NP064_02255, fabG, NP064_10020, NP064_11245.
* Thiamin monophosphate <=> Thiamin diphosphate. ATP + Thiamin monophosphate <=> ADP + Thiamin diphosphate (R00617, EC 2.7.4.16). Catalysed by thiamine-monophosphate kinase: NP064_05490.
* 2-Methoxy-6-all-trans-polyprenyl-1,4-benzoquinol <=> 5-Methoxy-2-methyl-3-(all-trans-polyprenyl)benzene-1,4-diol. S-Adenosyl-L-methionine + 2-Methoxy-6-all-trans-polyprenyl-1,4-benzoquinol <=> S-Adenosyl-L-homocysteine + 5-Methoxy-2-methyl-3-(all-trans-polyprenyl)benzene-1,4-diol (R09737, EC 2.1.1.201). Catalysed by demethylmenaquinone methyltransferase / 2-methoxy-6-polyprenyl-1,4-benzoquinol methylase: NP064_14055.
* UDP-glucose <=> UDP-glucuronate. UDP-glucose + H2O + 2 NAD+ <=> UDP-glucuronate + 2 NADH + 2 H+ (R00286, EC 1.1.1.22). Catalysed by UDPglucose 6-dehydrogenase: NP064_12130.
* Xylitol <=> D-Xylulose. Xylitol + NAD+ <=> D-Xylulose + NADH + H+ (R01896, EC 1.1.1.14). Catalysed by L-iditol 2-dehydrogenase: NP064_07410.
* D-Xylulose <=> D-Xylulose 5-phosphate. ATP + D-Xylulose <=> ADP + D-Xylulose 5-phosphate (R01639, EC 2.7.1.17). Catalysed by xylulokinase: xylB (NP064_02755).
* N1-(5-Phospho-alpha-D-ribosyl)-5,6-dimethylbenzimidazole <=> alpha-Ribazole. N1-(5-Phospho-alpha-D-ribosyl)-5,6-dimethylbenzimidazole + H2O <=> alpha-Ribazole + Orthophosphate (R04594, EC 3.1.3.73). Catalysed by ribonuclease H / adenosylcobalamin/alpha-ribazole phosphatase: NP064_06230.
* trans-Cinnamate <=> cis-3-(3-Carboxyethenyl)-3,5-cyclohexadiene-1,2-diol. trans-Cinnamate + Oxygen + NADH + H+ <=> cis-3-(3-Carboxyethenyl)-3,5-cyclohexadiene-1,2-diol + NAD+ (R06783, EC 1.14.12.19). Catalysed by 3-phenylpropionate/trans-cinnamate dioxygenase ferredoxin reductase component: NP064_13190; 3-phenylpropionate/trans-cinnamate dioxygenase ferredoxin component: NP064_09405.
* 3-Oxoadipyl-CoA <=> Succinyl-CoA. Succinyl-CoA + Acetyl-CoA <=> CoA + 3-Oxoadipyl-CoA (R00829, EC 2.3.1.16). Catalysed by acetyl-CoA acyltransferase: NP064_08635.
* Oxaloacetate <=> L-Aspartate. L-Aspartate + 2-Oxoglutarate <=> Oxaloacetate + L-Glutamate (R00355, EC 2.6.1.1). Catalysed by aspartate aminotransferase: NP064_13760.
* (6Z,9Z,12Z,15Z,18Z,21Z)-Tetracosahexaenoyl-CoA => (2E,6Z,9Z,12Z,15Z,18Z,21Z)-Tetracosaheptaenoyl-CoA. (6Z,9Z,12Z,15Z,18Z,21Z)-Tetracosahexaenoyl-CoA + Oxygen <=> (2E,6Z,9Z,12Z,15Z,18Z,21Z)-Tetracosaheptaenoyl-CoA + Hydrogen peroxide (R07934, EC 1.3.3.6). Catalysed by acyl-CoA oxidase: NP064_01350.
* (6Z,9Z,12Z,15Z,18Z)-Tetracosapentaenoyl-CoA => (2E,6Z,9Z,12Z,15Z,18Z)-Tetracosahexaenoyl-CoA. (6Z,9Z,12Z,15Z,18Z)-Tetracosapentaenoyl-CoA + Oxygen <=> (2E,6Z,9Z,12Z,15Z,18Z)-Tetracosahexaenoyl-CoA + Hydrogen peroxide (R07950, EC 1.3.3.6). Catalysed by acyl-CoA oxidase: NP064_01350.
* Anthraniloyl-CoA <=> 2-Methylquinolin-4-ol. Anthraniloyl-CoA + 2 Malonyl-CoA <=> 2-Methylquinolin-4-ol + 3 CO2 + 3 CoA (R12049, EC 2.3.1.-). Catalysed by acyl carrier protein: NP064_06165.
* Indoleglycerol phosphate <=> Indole. Indoleglycerol phosphate <=> Indole + D-Glyceraldehyde 3-phosphate (R02340, EC 4.2.1.20). Catalysed by tryptophan synthase alpha chain: trpA; tryptophan synthase beta chain: trpB; tryptophan synthase beta chain: NP064_15940.
* Acetate <=> Acetyl-CoA. ATP + Acetate + CoA <=> AMP + Diphosphate + Acetyl-CoA (R00235, EC 6.2.1.1). Catalysed by acetyl-CoA synthetase: acs (NP064_10735), acs (NP064_14465).
* 5,10-Methylenetetrahydrofolate <=> 5-Methyltetrahydrofolate. 5-Methyltetrahydrofolate + NAD+ <=> 5,10-Methylenetetrahydrofolate + NADH + H+ (R07168, EC 1.5.1.54). Catalysed by methylenetetrahydrofolate reductase (NADH): NP064_00350.
* 2-Oxo-3-hydroxy-4-phosphobutanoate <=> O-Phospho-4-hydroxy-L-threonine. O-Phospho-4-hydroxy-L-threonine + 2-Oxoglutarate <=> 2-Oxo-3-hydroxy-4-phosphobutanoate + L-Glutamate (R05085, EC 2.6.1.52). Catalysed by phosphoserine aminotransferase: serC.
* Thiamin monophosphate <=> Thiamine. Thiamin monophosphate + H2O <=> Thiamine + Orthophosphate (R02135, EC 3.1.3.1, 3.1.3.100). Catalysed by alkaline phosphatase: NP064_15180; ribosome biogenesis GTPase / thiamine phosphate phosphatase: rsgA (NP064_11700), rsgA (NP064_16315).
* Coenzyme F420-0 <=> Coenzyme F420-1. Coenzyme F420-0 + GTP + L-Glutamate <=> Coenzyme F420-1 + GDP + Orthophosphate (R09399, EC 6.3.2.31). Catalysed by dehydro coenzyme F420 reductase / coenzyme F420-0:L-glutamate ligase / coenzyme F420-1:gamma-L-glutamate ligase: NP064_10590.
* Coenzyme F420-1 <=> Coenzyme F420. Coenzyme F420-1 + GTP + L-Glutamate <=> Coenzyme F420 + GDP + Orthophosphate (R09400, EC 6.3.2.34). Catalysed by dehydro coenzyme F420 reductase / coenzyme F420-0:L-glutamate ligase / coenzyme F420-1:gamma-L-glutamate ligase: NP064_10590.
* L-Threonine <=> 2-Oxobutanoate. L-Threonine <=> 2-Oxobutanoate + Ammonia (R00996, EC 4.3.1.19). Catalysed by threonine dehydratase: ilvA.
* (Gal)1 (GlcNAc)2 (S)1 <=> (Gal)1 (GlcNAc)1 (S)1. G13074 + H2O <=> G01391 + N-Acetyl-D-glucosamine (R07809, EC 3.2.1.52). Catalysed by hexosaminidase: NP064_03810.
* (Gal)1 (GlcNAc)2 (S)2 <=> (Gal)1 (GlcNAc)1 (S)1. G13073 + H2O <=> G01391 + N-Acetyl-D-glucosamine 6-sulfate (R07810, EC 3.2.1.52). Catalysed by hexosaminidase: NP064_03810.
* Very-long-chain acyl-CoA <=> Very-long-chain alpha-carboxyacyl-CoA. ATP + Very-long-chain acyl-CoA + HCO3- <=> ADP + Orthophosphate + Very-long-chain alpha-carboxyacyl-CoA (R13256, EC 6.4.1.-). Catalysed by acetyl-CoA/propionyl-CoA/long-chain acyl-CoA carboxylase, biotin carboxylase, biotin carboxyl carrier protein: NP064_04630; propionyl-CoA/long-chain acyl-CoA carboxylase carboxyl transferase subunit: NP064_04660.
* (2R)-3-Sulfolactate <=> 3-Sulfopyruvate. (2R)-3-Sulfolactate + NAD+ <=> 3-Sulfopyruvate + NADH + H+ (R07136, EC 1.1.1.37). Catalysed by malate dehydrogenase: NP064_00270, NP064_13170.
* L-Arginine <=> L-Ornithine + Urea. L-Arginine + H2O <=> L-Ornithine + Urea (R00551, EC 3.5.3.1). Catalysed by arginase: NP064_04600, NP064_16275.
* Propanoyl-CoA <=> Propenoyl-CoA. Electron-transferring flavoprotein + Propanoyl-CoA <=> Reduced electron-transferring flavoprotein + Propenoyl-CoA (R04432, EC 1.3.8.1). Catalysed by butyryl-CoA dehydrogenase: NP064_08220.
* Propanoyl-CoA <=> Propenoyl-CoA. Propanoyl-CoA + Oxygen <=> Propenoyl-CoA + Hydrogen peroxide (R12356, EC 1.3.3.6). Catalysed by acyl-CoA oxidase: NP064_01350.
* 3-Oxopropanoate <=> Acetyl-CoA. 3-Oxopropanoate + CoA + NAD+ <=> Acetyl-CoA + CO2 + NADH + H+ (R00705, EC 1.2.1.18, 1.2.1.27). Catalysed by malonate-semialdehyde dehydrogenase (acetylating) / methylmalonate-semialdehyde dehydrogenase: NP064_14950.
* 3-Oxopropanoate <=> Acetyl-CoA. 3-Oxopropanoate + CoA + NADP+ <=> Acetyl-CoA + CO2 + NADPH + H+ (R00706, EC 1.2.1.18). Catalysed by malonate-semialdehyde dehydrogenase (acetylating) / methylmalonate-semialdehyde dehydrogenase: NP064_14950.
* Cyclohexane-1-carboxylate <=> Cyclohexane-1-carbonyl-CoA. Cyclohexane-1-carboxylate + CoA + ATP <=> Cyclohexane-1-carbonyl-CoA + AMP + Diphosphate (R05620, EC 6.2.1.-). Catalysed by cyclohexanecarboxylate-CoA ligase: aroA (NP064_12535).
* L-Ribulose 5-phosphate <=> D-Xylulose 5-phosphate (R05850, EC 5.1.3.4). Catalysed by L-ribulose-5-phosphate 4-epimerase: NP064_14310.
* D-Galacturonate <=> D-Tagaturonate (R01983, EC 5.3.1.12). Catalysed by glucuronate isomerase: uxaC.
* D-Glucose 1-phosphate <=> CDP-glucose. CTP + D-Glucose 1-phosphate <=> Diphosphate + CDP-glucose (R00956, EC 2.7.7.33). Catalysed by glucose-1-phosphate cytidylyltransferase: rfbF (NP064_04020).
* L-Glutamate + L-Cysteine <=> gamma-L-Glutamyl-L-cysteine. ATP + L-Glutamate + L-Cysteine <=> ADP + Orthophosphate + gamma-L-Glutamyl-L-cysteine (R00894, EC 6.3.2.2). Catalysed by glutamate---cysteine ligase / carboxylate-amine ligase: NP064_08285, NP064_13390.
* Decaprenol phosphate + UDP-N-acetyl-D-glucosamine <=> GlcNAc-pyrophosphoryldecaprenol. UDP-N-acetyl-D-glucosamine + Decaprenol phosphate <=> UMP + GlcNAc-pyrophosphoryldecaprenol (R12075, EC 2.7.8.35). Catalysed by UDP-GlcNAc:undecaprenyl-phosphate/decaprenyl-phosphate GlcNAc-1-phosphate transferase: NP064_04815.
* GlcNAc-pyrophosphoryldecaprenol + dTDP-L-rhamnose <=> Rhamnosyl-N-acetyl-glucosaminyl-decaprenyl diphosphate. dTDP-L-rhamnose + GlcNAc-pyrophosphoryldecaprenol <=> dTDP + Rhamnosyl-N-acetyl-glucosaminyl-decaprenyl diphosphate (R12077, EC 2.4.1.289). Catalysed by N-acetylglucosaminyl-diphospho-decaprenol L-rhamnosyltransferase: NP064_11885.
* 1D-myo-Inositol 3-phosphate <=> myo-Inositol. 1D-myo-Inositol 3-phosphate + H2O <=> myo-Inositol + Orthophosphate (R01187, EC 3.1.3.25). Catalysed by myo-inositol-1(or 4)-monophosphatase: NP064_08750.
* Agmatine <=> Putrescine. Agmatine + H2O <=> Putrescine + Urea (R01157, EC 3.5.3.11). Catalysed by agmatinase: speB (NP064_14625), speB (NP064_14630).
* 1-Acyl-sn-glycerol 3-phosphate <=> Phosphatidate. Phosphatidate + CoA <=> 1-Acyl-sn-glycerol 3-phosphate + Acyl-CoA (R02241, EC 2.3.1.51). Catalysed by 1-acyl-sn-glycerol-3-phosphate acyltransferase: NP064_07245, NP064_08865.
* 1,2-Diacyl-sn-glycerol <=> Triacylglycerol. Triacylglycerol + CoA <=> 1,2-Diacyl-sn-glycerol + Acyl-CoA (R02251, EC 2.3.1.20). Catalysed by wax synthase / diacylglycerol O-acyltransferase: NP064_01925.
* Phosphatidate <=> CDP-diacylglycerol. CTP + Phosphatidate <=> Diphosphate + CDP-diacylglycerol (R01799, EC 2.7.7.41). Catalysed by phosphatidate cytidylyltransferase: NP064_10305.
* L-Ornithine <=> D-Ornithine (R00672, EC 5.1.1.10). Catalysed by amino-acid racemase: NP064_05275.
* L-Arogenate <=> L-Phenylalanine. L-Arogenate <=> L-Phenylalanine + H2O + CO2 (R00691, EC 4.2.1.51). Catalysed by prephenate dehydratase: pheA.
* UDP-glucose <=> UDP-6-sulfoquinovose. UDP-glucose + Sulfite <=> UDP-6-sulfoquinovose + H2O (R05775, EC 3.13.1.1). Catalysed by UDP-sulfoquinovose synthase: NP064_11395.
* Betaine aldehyde <=> Betaine. Betaine aldehyde + NAD+ + H2O <=> Betaine + NADH + 2 H+ (R02565, EC 1.2.1.8). Catalysed by betaine-aldehyde dehydrogenase: NP064_10260.
* Betaine aldehyde <=> Betaine. Betaine aldehyde + NADP+ + H2O <=> Betaine + NADPH + 2 H+ (R02566, EC 1.2.1.8). Catalysed by betaine-aldehyde dehydrogenase: NP064_10260.
* UDP-N-acetyl-alpha-D-glucosamine <=> UDP-N-acetyl-D-mannosamine (R00420, EC 5.1.3.14). Catalysed by UDP-N-acetylglucosamine 2-epimerase (non-hydrolysing): NP064_12095.
* Hexadecanoic acid <=> Palmitoyl-CoA. ATP + Hexadecanoic acid + CoA <=> AMP + Palmitoyl-CoA + Diphosphate (R01280, EC 6.2.1.3). Catalysed by long-chain-fatty-acid---CoA ligase: NP064_05030, NP064_08880, NP064_09910, NP064_10630, NP064_11230.
* Ubiquinone + NADH + H+ => Ubiquinol + NAD+. Ubiquinone + NADH + H+ + 4 H+ <=> Ubiquinol + NAD+ + 4 H+ (R11945, EC 7.1.1.2). Catalysed by NADH-quinone oxidoreductase subunit A: NP064_14045; NADH-quinone oxidoreductase subunit B: NP064_14040; NADH-quinone oxidoreductase subunit C: NP064_14035; NADH-quinone oxidoreductase subunit D: NP064_14030; NADH-quinone oxidoreductase subunit E: nuoE (NP064_14025); NADH-quinone oxidoreductase subunit F: nuoF (NP064_14020); NADH-quinone oxidoreductase subunit G: NP064_14015; NADH-quinone oxidoreductase subunit H: nuoH (NP064_14010); NADH-quinone oxidoreductase subunit I: nuoI (NP064_14005); NADH-quinone oxidoreductase subunit J: NP064_14000; NADH-quinone oxidoreductase subunit K: nuoK (NP064_13995); NADH-quinone oxidoreductase subunit L: nuoL (NP064_13990); NADH-quinone oxidoreductase subunit M: NP064_13985; NADH-quinone oxidoreductase subunit N: nuoN (NP064_13980).
* D-Ribose 5-phosphate <=> 5-Phospho-alpha-D-ribose 1-diphosphate. ATP + D-Ribose 5-phosphate <=> AMP + 5-Phospho-alpha-D-ribose 1-diphosphate (R01049, EC 2.7.6.1). Catalysed by ribose-phosphate pyrophosphokinase: NP064_03905.
* D-Ribose 5-phosphate + D-Glyceraldehyde 3-phosphate + L-Glutamine <=> Pyridoxal phosphate. D-Ribose 5-phosphate + D-Glyceraldehyde 3-phosphate + L-Glutamine <=> Pyridoxal phosphate + L-Glutamate + 3 H2O + Orthophosphate (R10089, EC 4.3.3.6). Catalysed by pyridoxal 5'-phosphate synthase pdxS subunit: pdxS (NP064_07715); pyridoxal 5'-phosphate synthase pdxT subunit: pdxT (NP064_07730).
* 2-Oxoadipate <=> Glutaryl-CoA. 2-Oxoadipate + CoA + NAD+ <=> Glutaryl-CoA + CO2 + NADH + H+ (R01933, EC 1.2.1.-). Catalysed by dihydrolipoyl dehydrogenase: lpdA.
* Malonyl-[acyl-carrier protein] + Hexadecanoyl-[acp] <=> 3-Oxostearoyl-[acp]. Hexadecanoyl-[acp] + Malonyl-[acyl-carrier protein] <=> 3-Oxostearoyl-[acp] + Acyl-carrier protein + CO2 (R07762, EC 2.3.1.179). Catalysed by 3-oxoacyl-[acyl-carrier-protein] synthase II: NP064_06160, NP064_11480.
* 3-Oxostearoyl-[acp] <=> (3R)-3-Hydroxyoctadecanoyl-[acyl-carrier protein]. 3-Oxostearoyl-[acp] + NADPH + H+ <=> (3R)-3-Hydroxyoctadecanoyl-[acyl-carrier protein] + NADP+ (R07763, EC 1.1.1.100). Catalysed by 3-oxoacyl-[acyl-carrier protein] reductase: NP064_01335, NP064_02255, fabG, NP064_10020, NP064_11245.
* Octanoic acid <=> [Lipoyl-carrier protein E2]-N6-octanoyl-L-lysine. ATP + Octanoic acid + Lipoyl-carrier protein E2 <=> [Lipoyl-carrier protein E2]-N6-octanoyl-L-lysine + AMP + Diphosphate (R12429, EC 6.3.1.20). Catalysed by lipoate---protein ligase: NP064_05315.
* Retinol <=> Retinal. Retinol + NAD+ <=> Retinal + NADH + H+ (R02124, EC 1.1.1.1). Catalysed by alcohol dehydrogenase, propanol-preferring: NP064_01155, NP064_08475.
* CoA <=> Acyl-carrier protein. CoA + Apo-[acyl-carrier protein] <=> Adenosine 3',5'-bisphosphate + Acyl-carrier protein (R01625, EC 2.7.8.7). Catalysed by holo-[acyl-carrier protein] synthase: NP064_13445.
* 3-Oxopropanoate <=> beta-Alanine. beta-Alanine + 2-Oxoglutarate <=> 3-Oxopropanoate + L-Glutamate (R00908, EC 2.6.1.19, 2.6.1.55). Catalysed by 4-aminobutyrate aminotransferase / (S)-3-amino-2-methylpropionate transaminase / 5-aminovalerate transaminase: gabT; taurine---2-oxoglutarate transaminase: NP064_10525.
* Propanoyl-CoA <=> Propanoyl phosphate. Propanoyl-CoA + Orthophosphate <=> Propanoyl phosphate + CoA (R00921, EC 2.3.1.8). Catalysed by phosphate acetyltransferase: pta.
* Propanoyl-CoA <=> 2-Methylacetoacetyl-CoA. Propanoyl-CoA + Acetyl-CoA <=> CoA + 2-Methylacetoacetyl-CoA (R00927, EC 2.3.1.16). Catalysed by acetyl-CoA acyltransferase: NP064_08635.
* Propanoyl-CoA <=> Enzyme N6-(S-propyldihydrolipoyl)lysine. Propanoyl-CoA + Enzyme N6-(dihydrolipoyl)lysine <=> CoA + Enzyme N6-(S-propyldihydrolipoyl)lysine (R10998, EC 2.3.1.168). Catalysed by 2-oxoisovalerate dehydrogenase E2 component (dihydrolipoyl transacylase): NP064_15725.
* Fumarate <=> L-Aspartate. L-Aspartate <=> Fumarate + Ammonia (R00490, EC 4.3.1.1). Catalysed by aspartate ammonia-lyase: aspA (NP064_07990).
* L-Glutamate <=> L-Glutamine. L-Glutamine + H2O <=> L-Glutamate + Ammonia (R00256, EC 3.5.1.2, 6.3.5.5). Catalysed by glutaminase: glsA (NP064_13150); carbamoyl-phosphate synthase large subunit: carB; carbamoyl-phosphate synthase small subunit: carA; phosphoribosylformylglycinamidine synthase subunit PurQ / glutaminase: purQ.
* L-Glutamate <=> D-Glutamate (R00260, EC 5.1.1.3). Catalysed by glutamate racemase: murI (NP064_11000).
* 2-Oxoglutarate <=> L-Glutamate. 2 L-Glutamate + NADP+ <=> L-Glutamine + 2-Oxoglutarate + NADPH + H+ (R00114, EC 1.4.1.13). Catalysed by glutamate synthase (NADPH) large chain: gltB; glutamate synthase (NADPH) small chain: NP064_06785.
* L-Glutamate <=> (S)-1-Pyrroline-5-carboxylate. (S)-1-Pyrroline-5-carboxylate + NAD+ + 2 H2O <=> L-Glutamate + NADH + H+ (R00707, EC 1.2.1.88). Catalysed by RHH-type transcriptional regulator, proline utilization regulon repressor / proline dehydrogenase / delta 1-pyrroline-5-carboxylate dehydrogenase: NP064_12270.
* 2-Oxoglutarate <=> L-Glutamate. L-Glutamate + NAD+ + H2O <=> 2-Oxoglutarate + Ammonia + NADH + H+ (R00243, EC 1.4.1.3). Catalysed by glutamate dehydrogenase (NAD(P)+): NP064_12290.
* (4R)-4-Hydroxy-2-oxoglutarate <=> L-erythro-4-Hydroxyglutamate. L-erythro-4-Hydroxyglutamate + 2-Oxoglutarate <=> (4R)-4-Hydroxy-2-oxoglutarate + L-Glutamate (R05052, EC 2.6.1.1). Catalysed by aspartate aminotransferase: NP064_13760.
* L-erythro-4-Hydroxyglutamate <=> L-1-Pyrroline-3-hydroxy-5-carboxylate. L-1-Pyrroline-3-hydroxy-5-carboxylate + NAD+ + 2 H2O <=> L-erythro-4-Hydroxyglutamate + NADH + H+ (R04444, EC 1.2.1.88). Catalysed by RHH-type transcriptional regulator, proline utilization regulon repressor / proline dehydrogenase / delta 1-pyrroline-5-carboxylate dehydrogenase: NP064_12270.
* L-erythro-4-Hydroxyglutamate <=> L-1-Pyrroline-3-hydroxy-5-carboxylate. L-1-Pyrroline-3-hydroxy-5-carboxylate + NADP+ + 2 H2O <=> L-erythro-4-Hydroxyglutamate + NADPH + H+ (R04445, EC 1.2.1.88). Catalysed by RHH-type transcriptional regulator, proline utilization regulon repressor / proline dehydrogenase / delta 1-pyrroline-5-carboxylate dehydrogenase: NP064_12270.
* L-erythro-4-Hydroxyglutamate <=> L-4-Hydroxyglutamate semialdehyde. L-erythro-4-Hydroxyglutamate + NADH + H+ <=> L-4-Hydroxyglutamate semialdehyde + NAD+ + H2O (R05051, EC 1.2.1.88). Catalysed by RHH-type transcriptional regulator, proline utilization regulon repressor / proline dehydrogenase / delta 1-pyrroline-5-carboxylate dehydrogenase: NP064_12270.
* Pyridoxine <=> Pyridoxine phosphate. ATP + Pyridoxine <=> ADP + Pyridoxine phosphate (R01909, EC 2.7.1.35). Catalysed by pyridoxine kinase: thiD (NP064_12805).
* Glycine <=> L-Threonine. L-Threonine <=> Glycine + Acetaldehyde (R00751, EC 4.1.2.48). Catalysed by threonine aldolase: NP064_08400.
* Acetate <=> Acetyl adenylate. ATP + Acetate <=> Diphosphate + Acetyl adenylate (R00316, EC 6.2.1.1). Catalysed by acetyl-CoA synthetase: acs.
* Acetyl adenylate <=> Acetyl-CoA. Acetyl adenylate + CoA <=> AMP + Acetyl-CoA (R00236, EC 6.2.1.1). Catalysed by acetyl-CoA synthetase: acs.
* Pyruvate <=> Acetyl-CoA. Pyruvate + CoA + NAD+ <=> Acetyl-CoA + CO2 + NADH + H+ (R00209, EC 1.2.1.104). Catalysed by pyruvate dehydrogenase E1 component: aceE (NP064_06190); dihydrolipoyl dehydrogenase: lpdA; pyruvate dehydrogenase E2 component (dihydrolipoyllysine-residue acetyltransferase): sucB (NP064_06540).
* Pyruvate <=> Acetyl-CoA. Acetyl-CoA + Formate <=> CoA + Pyruvate (R00212, EC 2.3.1.54). Catalysed by formate C-acetyltransferase: pflB (NP064_08650).
* Pyruvate <=> (S)-Lactate. (S)-Lactate + NAD+ <=> Pyruvate + NADH + H+ (R00703, EC 1.1.1.27). Catalysed by L-lactate dehydrogenase: NP064_09935.
* L-Cysteate <=> 3-Sulfopyruvate. L-Cysteate + 2-Oxoglutarate <=> 3-Sulfopyruvate + L-Glutamate (R02433, EC 2.6.1.1). Catalysed by aspartate aminotransferase: NP064_13760.
* D-Alanine <=> D-Alanyl-D-alanine. ATP + 2 D-Alanine <=> ADP + Orthophosphate + D-Alanyl-D-alanine (R01150, EC 6.3.2.4). Catalysed by D-alanine-D-alanine ligase: NP064_05480, NP064_16570.
* Pyruvate <=> Mercaptopyruvate. Mercaptopyruvate + Thioredoxin <=> Hydrogen sulfide + Pyruvate + Thioredoxin disulfide (R03105, EC 2.8.1.2). Catalysed by thiosulfate/3-mercaptopyruvate sulfurtransferase: NP064_13410.
* L-Cysteine <=> D-Cysteine (R00903, EC 5.1.1.10). Catalysed by amino-acid racemase: NP064_05275.
* Pyruvate <=> Acetate. Pyruvate + Ubiquinone + H2O <=> Acetate + Ubiquinol + CO2 (R03145, EC 1.2.5.1). Catalysed by pyruvate dehydrogenase (quinone): NP064_04725.
* 3-Sulfinylpyruvate <=> 3-Sulfino-L-alanine. 3-Sulfino-L-alanine + 2-Oxoglutarate <=> 3-Sulfinylpyruvate + L-Glutamate (R02619, EC 2.6.1.1). Catalysed by aspartate aminotransferase: NP064_13760.
* L-Cysteine + [Enzyme]-cysteine <=> [Enzyme]-S-sulfanylcysteine. [Enzyme]-cysteine + L-Cysteine <=> [Enzyme]-S-sulfanylcysteine + L-Alanine (R07460, EC 2.8.1.7). Catalysed by cysteine desulfurase: NP064_05165, NP064_09050.
* 3-Sulfino-L-alanine <=> Hypotaurine. 3-Sulfino-L-alanine <=> Hypotaurine + CO2 (R02466, EC 4.1.1.15). Catalysed by glutamate decarboxylase: NP064_07510.
* Taurine <=> L-Cysteate. L-Cysteate <=> Taurine + CO2 (R01682, EC 4.1.1.15). Catalysed by glutamate decarboxylase: NP064_07510.
* Taurine <=> Sulfoacetaldehyde. Taurine + 2-Oxoglutarate <=> Sulfoacetaldehyde + L-Glutamate (R01684, EC 2.6.1.55). Catalysed by taurine---2-oxoglutarate transaminase: NP064_10525.
* Mercaptopyruvate <=> L-Cysteine. L-Cysteine + 2-Oxoglutarate <=> Mercaptopyruvate + Glutamate (R00896, EC 2.6.1.1). Catalysed by aspartate aminotransferase: NP064_13760.
* Phosphoenolpyruvate <=> Pyruvate. Nucleoside triphosphate + Pyruvate <=> NDP + Phosphoenolpyruvate (R02320, EC 2.7.1.40). Catalysed by pyruvate kinase: pyk.
* Dehydro coenzyme F420-0 <=> Coenzyme F420-0. Coenzyme F420-0 + FMN <=> Dehydro coenzyme F420-0 + Reduced FMN (R12720, EC 1.3.8.17). Catalysed by dehydro coenzyme F420 reductase / coenzyme F420-0:L-glutamate ligase / coenzyme F420-1:gamma-L-glutamate ligase: NP064_10590.
* Oxaloacetate <=> L-Aspartate. L-Aspartate + H2O + Oxygen <=> Oxaloacetate + Ammonia + Hydrogen peroxide (R00357, EC 1.4.3.16). Catalysed by L-aspartate oxidase: NP064_02725.
* 2-Oxoglutarate <=> Succinyl-CoA. 2-Oxoglutarate + CoA + NAD+ <=> Succinyl-CoA + CO2 + NADH + H+ (R08549, EC 1.2.1.105). Catalysed by dihydrolipoyl dehydrogenase: lpdA; multifunctional 2-oxoglutarate metabolism enzyme: NP064_11640.
